Reactions with no subsystem in Microcystis aeruginosa (part 1 of 3)
Subsystem of Microcystis_aeruginosa_NIES-843_net_KBase_model (jackmeersman/ComputationalBiologyResearch), a genome-scale metabolic model of Microcystis aeruginosa. It holds 341 reactions and 306 genes.

1. quinone reductase, EC 1.6.5.2, 1.6.99.6
   NADPH + H+ + Ubiquinone-8 => NADP + Ubiquinol-8  (cytosol_0)
   Genes: kb|g.1551.peg.5396 or kb|g.1551.peg.5058 or kb|g.1551.peg.4237

2. Biotin synthase, EC 2.8.1.6
   S-Adenosyl-L-methionine + S + Dethiobiotin => L-Methionine + H+ + BIOT + 5'-Deoxyadenosine  (cytosol_0)
   Genes: kb|g.1551.peg.452

3. aminopeptidase, EC 3.4.13.18
   H2O + Gly-Met <=> Glycine + L-Methionine  (cytosol_0)
   Genes: ((kb|g.1551.peg.5618 or kb|g.1551.peg.195)) or ((kb|g.1551.peg.5596)) or ((kb|g.1551.peg.72)) or ((kb|g.1551.peg.72))

4. aminopeptidase, EC 3.4.13.18
   H2O + gly-asp-L <=> Glycine + L-Aspartate  (cytosol_0)
   Genes: ((kb|g.1551.peg.5618 or kb|g.1551.peg.195)) or ((kb|g.1551.peg.5596)) or ((kb|g.1551.peg.72)) or ((kb|g.1551.peg.72))

5. Gly-Phe aminopeptidase, EC 3.4.11.2
   H2O + Gly-Phe <=> Glycine + L-Phenylalanine  (cytosol_0)
   Genes: ((kb|g.1551.peg.195 or kb|g.1551.peg.5618)) or ((kb|g.1551.peg.5596)) or ((kb|g.1551.peg.72)) or ((kb|g.1551.peg.72))

6. aminopeptidase, EC 3.4.13.18
   H2O + L-alanylglycine <=> Glycine + L-Alanine  (cytosol_0)
   Genes: ((kb|g.1551.peg.195 or kb|g.1551.peg.5618)) or ((kb|g.1551.peg.5596)) or ((kb|g.1551.peg.72)) or ((kb|g.1551.peg.72))

7. Gly-Try aminopeptidase, EC 3.4.11.2
   H2O + Gly-Tyr <=> Glycine + L-Tyrosine  (cytosol_0)
   Genes: ((kb|g.1551.peg.195 or kb|g.1551.peg.5618)) or ((kb|g.1551.peg.5596)) or ((kb|g.1551.peg.72)) or ((kb|g.1551.peg.72))

8. aminopeptidase, EC 3.4.13.18
   H2O + Gly-Gln <=> Glycine + L-Glutamine  (cytosol_0)
   Genes: ((kb|g.1551.peg.195 or kb|g.1551.peg.5618)) or ((kb|g.1551.peg.5596)) or ((kb|g.1551.peg.72)) or ((kb|g.1551.peg.72))

9. Gly-Cys aminopeptidase, EC 3.4.11.2
   H2O + Gly-Cys <=> Glycine + L-Cysteine  (cytosol_0)
   Genes: ((kb|g.1551.peg.195 or kb|g.1551.peg.5618)) or ((kb|g.1551.peg.5596)) or ((kb|g.1551.peg.72)) or ((kb|g.1551.peg.72))

10. methionyl aminopeptidase
   H2O + gly-glu-L <=> L-Glutamate + Glycine  (cytosol_0)
   Genes: ((kb|g.1551.peg.195 or kb|g.1551.peg.5618)) or ((kb|g.1551.peg.5596)) or ((kb|g.1551.peg.72)) or ((kb|g.1551.peg.72))

11. 10-Formyltetrahydrofolate:L-glutamate ligase (ADP-forming), EC 6.3.2.12, 6.3.2.17
   ATP + L-Glutamate + 10-Formyltetrahydrofolate => ADP + Phosphate + H+ + 10-Formyl-THF-L-glutamate  (cytosol_0)
   Genes: (kb|g.1551.peg.150) and (kb|g.1551.peg.150)

12. methionyl aminopeptidase
   H2O + ala-L-glu-L <=> L-Glutamate + L-Alanine  (cytosol_0)
   Genes: ((kb|g.1551.peg.195 or kb|g.1551.peg.5618)) or ((kb|g.1551.peg.5596)) or ((kb|g.1551.peg.72)) or ((kb|g.1551.peg.72))

13. 4-Hydroxy-L-glutamate:2-oxoglutarate aminotransferase, EC 2.6.1.23
   2-Oxoglutarate + 4-Hydroxy-L-glutamate <=> L-Glutamate + 4-Hydroxy-2-oxoglutarate  (cytosol_0)
   Genes: kb|g.1551.peg.1683 or kb|g.1551.peg.2110 or kb|g.1551.peg.1321 or kb|g.1551.peg.4524 or kb|g.1551.peg.3286

14. gamma glutamyltranspeptidase family protein, EC 2.3.2.2
   L-Glutamate + H+ + L-3-Cyanoalanine => H2O + CO2 + gamma-Glutamyl-3-aminopropiononitrile  (cytosol_0)
   Genes: kb|g.1551.peg.870

15. Hydrogenobyrinate  <=> Hydrogenobyrinate a,c diamide
   H2O + 2 ATP + 2 L-Glutamine + Hydrogenobyrinate <=> 2 ADP + PPi + 2 L-Glutamate + H+ + Hydrogenobyrinate diamide  (cytosol_0)
   Genes: kb|g.1551.peg.2175 or kb|g.1551.peg.1011

16. ATP:L-glutamate 1-phosphotransferase, EC 2.7.2.13
   ATP + L-Glutamate + H+ <=> ADP + L-Glutamyl 1-phosphate  (cytosol_0)
   Genes: kb|g.1551.peg.3046

17. GramNegativeBiomass auto biomass
   0.211073 L-Threonine + 0.00309647 S-Adenosyl-L-methionine + 0.285438 L-Lysine + 0.0135644 dGTP + 0.010648 Diisoheptadecanoylphosphatidylglycerol + 0.0135644 dCTP + 0.0761465 L-Cysteine + 0.246697 L-Arginine + 0.0250106 core oligosaccharide lipid A + 0.010648 phosphatidylethanolamine dioctadecanoyl + 0.0184795 dATP + 0.50987 Glycine + 0.00309647 Siroheme + 0.0792636 L-Histidine + 35.5403 H2O + 0.200831 L-Aspartate + 0.00309647 Zn2+ + 0.00309647 Fe2+ + 0.010648 Phosphatidylglycerol dioctadecanoyl + 40.1102 ATP + 0.00309647 Spermidine + RNA transcription + 0.135407 GTP + 0.00309647 fe3 + 0.00309647 NADP + 0.120677 L-Tyrosine + 0.00309647 NAD + 0.00309647 Tetrahydrofolate + 0.010648 Diisoheptadecanoylphosphatidylethanolamine + 0.00309647 Menaquinone 8 + 0.010648 Dianteisoheptadecanoylphosphatidylglycerol + 0.352233 L-Valine + 0.00309647 Mn2+ + 0.00309647 Heme + 0.154519 L-Phenylalanine + 0.00309647 5-Methyltetrahydrofolate + 0.00309647 Ca2+ + 0.010648 Anteisoheptadecanoylcardiolipin (B. subtilis) + 0.375389 L-Leucine + 0.00309647 Putrescine + 0.219088 L-Glutamine + 0.0184795 TTP + 0.00309647 ACP + 0.0250106 Bactoprenyl diphosphate + 0.00309647 Cu2+ + 0.179456 L-Serine + 0.200831 L-Asparagine + 0.00309647 Calomide + 0.010648 Dianteisoheptadecanoylphosphatidylethanolamine + 0.00309647 Sulfate + 0.0908319 UTP + 0.00309647 K+ + 0.010648 Isoheptadecanoylcardiolipin (B. subtilis) + 0.00309647 Pyridoxal phosphate + 0.010648 Stearoylcardiolipin (B. subtilis) + 0.00309647 TPP + 0.219088 L-Glutamate + 0.127801 L-Methionine + 0.00309647 Cl- + 0.00309647 Co2+ + 0.00309647 FAD + 0.0250106 Peptidoglycan polymer (n subunits) + 0.00309647 Riboflavin + 0.0841036 CTP + 0.00309647 GSH + 0.00309647 10-Formyltetrahydrofolate + 0.00309647 CoA + 0.00309647 2-Demethylmenaquinone 8 + Protein biosynthesis + 0.00309647 Mg + 0.427934 L-Alanine + DNA replication + 0.0472019 L-Tryptophan + 0.00309647 Ubiquinone-8 + 0.241799 L-Isoleucine + 0.184355 L-Proline => 0.484606 PPi + 40 H+ + 0.00309647 apo-ACP + 40 ADP + 39.9969 Phosphate + 0.00309647 Cobinamide + 0.0250106 Peptidoglycan polymer (n-1 subunits) + Biomass + 0.00309647 Dimethylbenzimidazole  (cytosol_0)

18. Teichoic acid (glucose substituted) export, EC 3.6.3.40
   Prenol-45n teichoic acid-glucose substituted + Peptidoglycan polymer (n-1 subunits) <=> H+ + Undecaprenylphosphate + glycerol teichoic acid (n=45), linked, glucose substituted  (cytosol_0)
   Genes: kb|g.1551.peg.3351

19. Teichoic acid (unsubstituted) export, EC 3.6.3.40
   Prenol-45n teichoic acid + Peptidoglycan polymer (n-1 subunits) <=> H+ + Undecaprenylphosphate + glycerol teichoic acid (n=45), linked, unsubstituted  (cytosol_0)
   Genes: kb|g.1551.peg.3351

20. Teichoic acid (D-alanine substituted) export, EC 3.6.3.40
   Prenol-45n teichoic acid-alanine substituted + Peptidoglycan polymer (n-1 subunits) <=> H+ + Undecaprenylphosphate + glycerol teichoic acid (n=45), linked, D-ala substituted  (cytosol_0)
   Genes: kb|g.1551.peg.3351

21. Peptidoglycan subunit synthesis
   Undecaprenyl-diphospho-N-acetylmuramoyl--N-acetylglucosamine-L-ala-D-glu-meso-2-6-diaminopimeloyl-D-ala-D-ala + Peptidoglycan polymer (n-1 subunits) <=> Bactoprenyl diphosphate + Peptidoglycan polymer (n subunits)  (cytosol_0)
   Genes: kb|g.1551.peg.2653 or kb|g.1551.peg.3608 or kb|g.1551.peg.551

22. methionyl aminopeptidase
   H2O + ala-L-Thr-L <=> L-Alanine + L-Threonine  (cytosol_0)
   Genes: ((kb|g.1551.peg.5618 or kb|g.1551.peg.195)) or ((kb|g.1551.peg.5596)) or ((kb|g.1551.peg.72)) or ((kb|g.1551.peg.72))

23. aminopeptidase, EC 3.4.13.18
   H2O + Ala-Gln <=> L-Alanine + L-Glutamine  (cytosol_0)
   Genes: ((kb|g.1551.peg.195 or kb|g.1551.peg.5618)) or ((kb|g.1551.peg.5596)) or ((kb|g.1551.peg.72)) or ((kb|g.1551.peg.72))

24. aminopeptidase, EC 3.4.13.18
   H2O + ala-L-asp-L <=> L-Alanine + L-Aspartate  (cytosol_0)
   Genes: ((kb|g.1551.peg.195 or kb|g.1551.peg.5618)) or ((kb|g.1551.peg.5596)) or ((kb|g.1551.peg.72)) or ((kb|g.1551.peg.72))

25. aminopeptidase, EC 3.4.13.18
   H2O + Ala-His <=> L-Alanine + L-Histidine  (cytosol_0)
   Genes: ((kb|g.1551.peg.5618 or kb|g.1551.peg.195)) or ((kb|g.1551.peg.5596)) or ((kb|g.1551.peg.72)) or ((kb|g.1551.peg.72))

26. methionyl aminopeptidase
   H2O + H+ + met-L-ala-L <=> L-Alanine + L-Methionine  (cytosol_0)
   Genes: ((kb|g.1551.peg.195 or kb|g.1551.peg.5618)) or ((kb|g.1551.peg.5596)) or ((kb|g.1551.peg.72)) or ((kb|g.1551.peg.72))

27. L-Histidinol:NAD+ oxidoreductase, EC 1.1.1.23
   H2O + 2 NAD + L-Histidinol <=> 2 NADH + 3 H+ + L-Histidine  (cytosol_0)
   Genes: kb|g.1551.peg.1632 or kb|g.1551.peg.735

28. Gly-Leu aminopeptidase, EC 3.4.11.2
   H2O + Gly-Leu <=> Glycine + L-Leucine  (cytosol_0)
   Genes: ((kb|g.1551.peg.195 or kb|g.1551.peg.5618)) or ((kb|g.1551.peg.5596)) or ((kb|g.1551.peg.72)) or ((kb|g.1551.peg.72))

29. Glycodeoxycholate amidohydrolase, EC 3.5.1.24
   H2O + Glycodeoxycholate <=> Glycine + Deoxycholate  (cytosol_0)
   Genes: kb|g.1551.peg.4664 or kb|g.1551.peg.5636

30. methionyl aminopeptidase
   H2O + gly-asn-L <=> Glycine + L-Asparagine  (cytosol_0)
   Genes: ((kb|g.1551.peg.195 or kb|g.1551.peg.5618)) or ((kb|g.1551.peg.5596)) or ((kb|g.1551.peg.72)) or ((kb|g.1551.peg.72))

31. Taurodeoxycholate amidohydrolase, EC 3.5.1.24
   H2O + Taurodeoxycholate <=> Taurine + Deoxycholate  (cytosol_0)
   Genes: kb|g.1551.peg.4664 or kb|g.1551.peg.5636

32. FMN-dependent monooxygenase (taurine), EC 1.14.14.5
   O2 + Taurine + FMNH2 => H2O + FMN + H+ + Sulfite + Aminoacetaldehyde  (cytosol_0)
   Genes: kb|g.1551.peg.1547

33. sulphite reductase, EC 1.8.7.1
   3 H2O + H2S + 3 Oxidizedferredoxin <=> 6 H+ + Sulfite + 3 Reducedferredoxin  (cytosol_0)
   Genes: kb|g.1551.peg.734

34. pyruvate ferredoxin oxidoreductase, EC 1.2.7.1
   CO2 + Acetyl-CoA + H+ + Reducedferredoxin <=> CoA + Pyruvate + Oxidizedferredoxin  (cytosol_0)
   Genes: kb|g.1551.peg.2478

35. 2-Acetolactate pyruvate-lyase (carboxylating), EC 2.2.1.6
   TPP + ALCTT <=> Pyruvate + 2-Hydroxyethyl-ThPP  (cytosol_0)
   Genes: (kb|g.1551.peg.4334) and (kb|g.1551.peg.3840)

36. 3 deoxy D manno octulosonate D arabinose lyase pyruvate forming, EC 4.1.2.23
   Pyruvate + D-Arabinose => KDO  (cytosol_0)
   Genes: unknown gene

37. (S)-2-Aceto-2-hydroxybutanoate pyruvate-lyase (carboxylating), EC 2.2.1.6
   2-Oxobutyrate + 2-Hydroxyethyl-ThPP <=> TPP + 2-Aceto-2-hydroxybutanoate  (cytosol_0)
   Genes: (kb|g.1551.peg.4334) and (kb|g.1551.peg.3840)

38. aldehyde dehydrogenase (aminoacetaldehyde, NAD)
   H2O + NAD + Aminoacetaldehyde => NADH + Glycine + 2 H+  (cytosol_0)
   Genes: kb|g.1551.peg.789

39. thiazole phosphate synthesis
   ATP + L-Tyrosine + L-Cysteine + 1-deoxy-D-xylulose5-phosphate => H2O + CO2 + PPi + AMP + L-Alanine + 2 H+ + 4-Methyl-5--2-phosphoethyl-thiazole + 4-Hydroxy-benzylalcohol  (cytosol_0)
   Genes: (kb|g.1551.peg.701 or kb|g.1551.peg.4302 or kb|g.1551.peg.3380 or kb|g.1551.peg.942) and (kb|g.1551.peg.3002) and (kb|g.1551.peg.363)

40. 2-Methylpropanoyl-CoA CoA-carbonylmutase, EC 5.4.99.13
   Isobutyryl-CoA <=> Butyryl-CoA  (cytosol_0)
   Genes: kb|g.1551.peg.3179

41. FACOAL160(ISO), EC 6.2.1.3
   ATP + CoA + fa6 => PPi + AMP + fa6coa  (cytosol_0)
   Genes: kb|g.1551.peg.1748 or kb|g.1551.peg.2682 or kb|g.1551.peg.4884 or kb|g.1551.peg.4251 or kb|g.1551.peg.4982 or kb|g.1551.peg.2149 or kb|g.1551.peg.2407 or kb|g.1551.peg.5655 or kb|g.1551.peg.4381 or kb|g.1551.peg.4458 or kb|g.1551.peg.4210 or kb|g.1551.peg.4881 or kb|g.1551.peg.2790 or kb|g.1551.peg.4022

42. isohexadecanoyl-1-acylglycerol-3-phosphate O-acyltransferase, EC 2.3.1.51
   fa6coa + 1-isohexadecanoyl-sn-glycerol 3-phosphate => CoA + H+ + 1,2-diisohexadecanoyl-sn-glycerol 3-phosphate  (cytosol_0)
   Genes: kb|g.1551.peg.1800 or kb|g.1551.peg.2295

43. isohexadecanoyl-phosphatidate cytidylyltransferase, EC 2.7.7.41
   CTP + 1,2-diisohexadecanoyl-sn-glycerol 3-phosphate <=> PPi + H+ + CDP-1,2-diisohexadecanoylglycerol  (cytosol_0)
   Genes: kb|g.1551.peg.4871 or kb|g.1551.peg.1907

44. isohexadecanoyl-CDPdiacylglycerol:sn-glycerol-3-phosphate 3-phosphatidyltransferase, EC 2.7.8.5
   Glycerol-3-phosphate + CDP-1,2-diisohexadecanoylglycerol <=> CMP + Diisohexadecanoylphosphatidylglycerophosphate  (cytosol_0)
   Genes: kb|g.1551.peg.3571 or kb|g.1551.peg.1099

45. isohexadecanoyl-Diacylglycerol kinase, EC 2.7.1.107
   ATP + 1,2-Diisohexadecanoyl-sn-glycerol <=> ADP + 1,2-diisohexadecanoyl-sn-glycerol 3-phosphate  (cytosol_0)
   Genes: kb|g.1551.peg.2142

46. isohexadecanoyl-glycerol-3-phosphate O-acyltransferase, EC 2.3.1.15
   Glycerol-3-phosphate + fa6coa => CoA + 1-isohexadecanoyl-sn-glycerol 3-phosphate  (cytosol_0)
   Genes: (kb|g.1551.peg.106) and (kb|g.1551.peg.50)

47. 14-methyl-pentadecanoyl-ACP:[acyl-carrier-protein] transferase, EC 2.3.1.0
   CoA + 2 H+ + 14-methyl-pentadecanoyl-ACP <=> fa6coa + ACP  (cytosol_0)
   Genes: kb|g.1551.peg.2173 or kb|g.1551.peg.2082 or kb|g.1551.peg.1479 or kb|g.1551.peg.951 or kb|g.1551.peg.2972 or kb|g.1551.peg.1518

48. Acyl carrier protein acetyltransferase
   CoA + Myristoyl-ACP <=> Myristoyl-CoA + ACP  (cytosol_0)
   Genes: kb|g.1551.peg.1479 or kb|g.1551.peg.2972 or kb|g.1551.peg.951 or kb|g.1551.peg.1518 or kb|g.1551.peg.2173 or kb|g.1551.peg.2082

49. myristoyl-glycerol-3-phosphate O-acyltransferase, EC 2.3.1.15
   Glycerol-3-phosphate + Myristoyl-CoA => CoA + 1-tetradecanoyl-sn-glycerol 3-phosphate  (cytosol_0)
   Genes: (kb|g.1551.peg.50) and (kb|g.1551.peg.106)

50. 1-tetradecanoyl-sn-glycerol 3-phosphate O-acyltransferase (n-C14:0), EC 2.3.1.51
   H+ + Myristoyl-ACP + 1-tetradecanoyl-sn-glycerol 3-phosphate => ACP + 1,2-ditetradecanoyl-sn-glycerol 3-phosphate  (cytosol_0)
   Genes: kb|g.1551.peg.2295 or kb|g.1551.peg.1800

51. stearyl-ACP:[acyl-carrier-protein] transferase, EC 2.3.1.3
   CoA + H+ + Octodecanoyl-ACP <=> strcoa + ACP  (cytosol_0)
   Genes: kb|g.1551.peg.1518 or kb|g.1551.peg.951 or kb|g.1551.peg.2972 or kb|g.1551.peg.1479 or kb|g.1551.peg.2082 or kb|g.1551.peg.2173

52. stearoyl-1-acylglycerol-3-phosphate O-acyltransferase, EC 2.3.1.51
   H+ + strcoa + 1-octadecanoyl-sn-glycerol 3-phosphate => CoA + 1,2-dioctadecanoyl-sn-glycerol 3-phosphate  (cytosol_0)
   Genes: kb|g.1551.peg.2295 or kb|g.1551.peg.1800

53. CDP-diacylglycerol synthetase (n-C18:0), EC 2.7.7.41
   CTP + 1,2-dioctadecanoyl-sn-glycerol 3-phosphate <=> PPi + H+ + CDP-1,2-dioctadecanoylglycerol  (cytosol_0)
   Genes: kb|g.1551.peg.1907 or kb|g.1551.peg.4871

54. Phosphatidylglycerol synthase (n-C18:0), EC 2.7.8.5
   Glycerol-3-phosphate + CDP-1,2-dioctadecanoylglycerol <=> CMP + Phosphatidylglycerophosphate dioctadecanoyl  (cytosol_0)
   Genes: kb|g.1551.peg.3571 or kb|g.1551.peg.1099

55. phosphatidylglycerol phosphate phosphatase (n-C18:0), EC 3.1.3.27
   Phosphatidylglycerophosphate dioctadecanoyl + H2O => Phosphatidylglycerol dioctadecanoyl + Phosphate + H+  (cytosol_0)
   Genes: unknown gene

56. stearoyl-cardiolipin synthase
   2 Phosphatidylglycerol dioctadecanoyl => Stearoylcardiolipin (B. subtilis) + Glycerol  (cytosol_0)
   Genes: unknown gene

57. Phosphatidylserine syntase (n-C18:0), EC 2.7.8.8
   L-Serine + CDP-1,2-dioctadecanoylglycerol => CMP + phosphatidylserine dioctadecanoyl + 2 H+  (cytosol_0)
   Genes: unknown gene

58. Phosphatidylserine decarboxylase (n-C18:0), EC 4.1.1.65
   phosphatidylserine dioctadecanoyl + 2 H+ => phosphatidylethanolamine dioctadecanoyl + CO2  (cytosol_0)
   Genes: unknown gene

59. diacylglycerol kinase (n-C18:0), EC 2.7.1.107
   ATP + 1,2-Diacyl-sn-glycerol dioctadecanoyl <=> ADP + 1,2-dioctadecanoyl-sn-glycerol 3-phosphate  (cytosol_0)
   Genes: kb|g.1551.peg.2142

60. 13-methyl-tetra-decanoyl-ACP:[acyl-carrier-protein] transferase, EC 2.3.1.0
   CoA + 2 H+ + 13-methyl-tetra-decanoyl-ACP <=> fa3coa + ACP  (cytosol_0)
   Genes: kb|g.1551.peg.1518 or kb|g.1551.peg.1479 or kb|g.1551.peg.2972 or kb|g.1551.peg.951 or kb|g.1551.peg.2173 or kb|g.1551.peg.2082

61. isopentadecanoyl-glycerol-3-phosphate O-acyltransferase, EC 2.3.1.15
   Glycerol-3-phosphate + fa3coa => CoA + 1-isopentadecanoyl-sn-glycerol 3-phosphate  (cytosol_0)
   Genes: (kb|g.1551.peg.50) and (kb|g.1551.peg.106)

62. isopentadecanoyl-1-acylglycerol-3-phosphate O-acyltransferase, EC 2.3.1.51
   fa3coa + 1-isopentadecanoyl-sn-glycerol 3-phosphate => CoA + H+ + 1,2-diisopentadecanoyl-sn-glycerol 3-phosphate  (cytosol_0)
   Genes: kb|g.1551.peg.2295 or kb|g.1551.peg.1800

63. isopentadecanoyl-Diacylglycerol kinase, EC 2.7.1.107
   ATP + 1,2-Diisopentadecanoyl-sn-glycerol <=> ADP + 1,2-diisopentadecanoyl-sn-glycerol 3-phosphate  (cytosol_0)
   Genes: kb|g.1551.peg.2142

64. isopentadecanoyl-phosphatidate cytidylyltransferase, EC 2.7.7.41
   CTP + 1,2-diisopentadecanoyl-sn-glycerol 3-phosphate <=> PPi + H+ + CDP-1,2-diisopentadecanoylglycerol  (cytosol_0)
   Genes: kb|g.1551.peg.4871 or kb|g.1551.peg.1907

65. isopentadecanoyl-CDPdiacylglycerol:sn-glycerol-3-phosphate 3-phosphatidyltransferase, EC 2.7.8.5
   Glycerol-3-phosphate + CDP-1,2-diisopentadecanoylglycerol <=> CMP + Diisopentadecanoylphosphatidylglycerophosphate  (cytosol_0)
   Genes: kb|g.1551.peg.3571 or kb|g.1551.peg.1099

66. 2-methylbutanoyl-CoA:[acyl-carrier-protein] transferase, EC 2.3.1.0
   2-Methylbutyryl-CoA + ACP <=> CoA + H+ + 2-methylbutyryl-ACP  (cytosol_0)
   Genes: kb|g.1551.peg.1479 or kb|g.1551.peg.951 or kb|g.1551.peg.2972 or kb|g.1551.peg.1518 or kb|g.1551.peg.2173 or kb|g.1551.peg.2082

67. 4-methyl-3-oxo-hexanoyl-ACP:malonyl-[acyl-carrier-protein] C-acyltransferase (decarboxylating), EC 2.3.1.0
   Malonyl-acyl-carrierprotein- + 2-methylbutyryl-ACP => CO2 + ACP + 4-methyl-3-oxo-hexanoyl-ACP  (cytosol_0)
   Genes: (kb|g.1551.peg.201) and (kb|g.1551.peg.3079 or kb|g.1551.peg.203)

68. 2-methylpropionyl-CoA:[acyl-carrier-protein] transferase, EC 2.3.1.0
   Isobutyryl-CoA + ACP <=> CoA + H+ + isobutyryl-ACP  (cytosol_0)
   Genes: kb|g.1551.peg.2972 or kb|g.1551.peg.951 or kb|g.1551.peg.1479 or kb|g.1551.peg.1518 or kb|g.1551.peg.2082 or kb|g.1551.peg.2173

69. 2-methylpropionyl-ACP:malonyl-[acyl-carrier-protein] C-acyltransferase (decarboxylating), EC 2.3.1.0
   Malonyl-acyl-carrierprotein- + isobutyryl-ACP => CO2 + ACP + 4-methyl-3-oxo-pentanoyl-ACP  (cytosol_0)
   Genes: (kb|g.1551.peg.203 or kb|g.1551.peg.3079) and (kb|g.1551.peg.201)

70. 14-methyl-hexa-decanoyl-ACP:[acyl-carrier-protein] transferase, EC 2.3.1.0
   CoA + 2 H+ + 14-methyl-hexa-decanoyl-ACP <=> fa12coa + ACP  (cytosol_0)
   Genes: kb|g.1551.peg.2082 or kb|g.1551.peg.2173 or kb|g.1551.peg.1518 or kb|g.1551.peg.2972 or kb|g.1551.peg.951 or kb|g.1551.peg.1479

71. anteisoheptadecanoyl-1-acylglycerol-3-phosphate O-acyltransferase, EC 2.3.1.51
   fa12coa + 1-anteisoheptadecanoyl-sn-glycerol 3-phosphate => CoA + H+ + 1,2-dianteisoheptadecanoyl-sn-glycerol 3-phosphate  (cytosol_0)
   Genes: kb|g.1551.peg.2295 or kb|g.1551.peg.1800

72. anteisoheptadecanoyl-Diacylglycerol kinase, EC 2.7.1.107
   ATP + 1,2-Dianteisoheptadecanoyl-sn-glycerol <=> ADP + 1,2-dianteisoheptadecanoyl-sn-glycerol 3-phosphate  (cytosol_0)
   Genes: kb|g.1551.peg.2142

73. anteisoheptadecanoyl-phosphatidate cytidylyltransferase, EC 2.7.7.41
   CTP + 1,2-dianteisoheptadecanoyl-sn-glycerol 3-phosphate <=> PPi + H+ + CDP-1,2-dianteisoheptadecanoylglycerol  (cytosol_0)
   Genes: kb|g.1551.peg.4871 or kb|g.1551.peg.1907

74. anteisoheptadecanoyl-CDPdiacylglycerol:sn-glycerol-3-phosphate 3-phosphatidyltransferase, EC 2.7.8.5
   Glycerol-3-phosphate + CDP-1,2-dianteisoheptadecanoylglycerol <=> CMP + Dianteisoheptadecanoylphosphatidylglycerophosphate  (cytosol_0)
   Genes: kb|g.1551.peg.3571 or kb|g.1551.peg.1099

75. anteisoheptadecanoyl-Phosphatidylglycerophosphate phosphohydrolase, EC 3.1.3.27
   H2O + Dianteisoheptadecanoylphosphatidylglycerophosphate => Dianteisoheptadecanoylphosphatidylglycerol + H+ + Phosphate  (cytosol_0)
   Genes: unknown gene

76. anteisoheptadecanoyl-cardiolipin synthase
   2 Dianteisoheptadecanoylphosphatidylglycerol => Anteisoheptadecanoylcardiolipin (B. subtilis) + Glycerol  (cytosol_0)
   Genes: unknown gene

77. anteisoheptadecanoyl-CDPdiacylglycerol-serine O-phosphatidyltransferase, EC 2.7.8.8
   L-Serine + CDP-1,2-dianteisoheptadecanoylglycerol => CMP + 2 H+ + Dianteisoheptadecanoylphosphatidylserine  (cytosol_0)
   Genes: unknown gene

78. anteisoheptadecanoyl-phosphatidylserine decarboxylase, EC 4.1.1.65
   Dianteisoheptadecanoylphosphatidylserine + 2 H+ => Dianteisoheptadecanoylphosphatidylethanolamine + CO2  (cytosol_0)
   Genes: unknown gene

79. anteisoheptadecanoyl-glycerol-3-phosphate O-acyltransferase, EC 2.3.1.15
   Glycerol-3-phosphate + fa12coa => CoA + 1-anteisoheptadecanoyl-sn-glycerol 3-phosphate  (cytosol_0)
   Genes: (kb|g.1551.peg.50) and (kb|g.1551.peg.106)

80. 12-methyl-tetra-decanoyl-ACP:[acyl-carrier-protein] transferase, EC 2.3.1.0
   CoA + 2 H+ + 12-methyl-tetra-decanoyl-ACP <=> fa4coa + ACP  (cytosol_0)
   Genes: kb|g.1551.peg.2972 or kb|g.1551.peg.951 or kb|g.1551.peg.1479 or kb|g.1551.peg.1518 or kb|g.1551.peg.2082 or kb|g.1551.peg.2173

81. anteisopentadecanoyl-glycerol-3-phosphate O-acyltransferase, EC 2.3.1.15
   Glycerol-3-phosphate + fa4coa => CoA + 1-anteisopentadecanoyl-sn-glycerol 3-phosphate  (cytosol_0)
   Genes: (kb|g.1551.peg.50) and (kb|g.1551.peg.106)

82. anteisopentadecanoyl-1-acylglycerol-3-phosphate O-acyltransferase, EC 2.3.1.51
   fa4coa + 1-anteisopentadecanoyl-sn-glycerol 3-phosphate => CoA + H+ + 1,2-dianteisopentadecanoyl-sn-glycerol 3-phosphate  (cytosol_0)
   Genes: kb|g.1551.peg.2295 or kb|g.1551.peg.1800

83. anteisopentadecanoyl-phosphatidate cytidylyltransferase, EC 2.7.7.41
   CTP + 1,2-dianteisopentadecanoyl-sn-glycerol 3-phosphate <=> PPi + H+ + CDP-1,2-dianteisopentadecanoylglycerol  (cytosol_0)
   Genes: kb|g.1551.peg.4871 or kb|g.1551.peg.1907

84. anteisopentadecanoyl-CDPdiacylglycerol:sn-glycerol-3-phosphate 3-phosphatidyltransferase, EC 2.7.8.5
   Glycerol-3-phosphate + CDP-1,2-dianteisopentadecanoylglycerol <=> CMP + Dianteisopentadecanoylphosphatidylglycerophosphate  (cytosol_0)
   Genes: kb|g.1551.peg.3571 or kb|g.1551.peg.1099

85. anteisopentadecanoyl-Diacylglycerol kinase, EC 2.7.1.107
   ATP + 1,2-Dianteisopentadecanoyl-sn-glycerol <=> ADP + 1,2-dianteisopentadecanoyl-sn-glycerol 3-phosphate  (cytosol_0)
   Genes: kb|g.1551.peg.2142

86. 12-methyl-tridecanoyl-ACP:[acyl-carrier-protein] transferase, EC 2.3.1.0
   CoA + 2 H+ + 12-methyl-tridecanoyl-ACP <=> fa1coa + ACP  (cytosol_0)
   Genes: kb|g.1551.peg.1518 or kb|g.1551.peg.951 or kb|g.1551.peg.2972 or kb|g.1551.peg.1479 or kb|g.1551.peg.2082 or kb|g.1551.peg.2173

87. isotetradecanoyl-1-acylglycerol-3-phosphate O-acyltransferase, EC 2.3.1.51
   fa1coa + 1-isotetradecanoyl-sn-glycerol 3-phosphate => CoA + H+ + 1,2-diisotetradecanoyl-sn-glycerol 3-phosphate  (cytosol_0)
   Genes: kb|g.1551.peg.1800 or kb|g.1551.peg.2295

88. isotetradecanoyl-phosphatidate cytidylyltransferase, EC 2.7.7.41
   CTP + 1,2-diisotetradecanoyl-sn-glycerol 3-phosphate <=> PPi + H+ + CDP-1,2-diisotetradecanoylglycerol  (cytosol_0)
   Genes: kb|g.1551.peg.1907 or kb|g.1551.peg.4871

89. isotetradecanoyl-CDPdiacylglycerol:sn-glycerol-3-phosphate 3-phosphatidyltransferase, EC 2.7.8.5
   Glycerol-3-phosphate + CDP-1,2-diisotetradecanoylglycerol <=> CMP + Diisotetradecanoylphosphatidylglycerophosphate  (cytosol_0)
   Genes: kb|g.1551.peg.1099 or kb|g.1551.peg.3571

90. isotetradecanoyl-Diacylglycerol kinase, EC 2.7.1.107
   ATP + 1,2-Diisotetradecanoyl-sn-glycerol <=> ADP + 1,2-diisotetradecanoyl-sn-glycerol 3-phosphate  (cytosol_0)
   Genes: kb|g.1551.peg.2142

91. isotetradecanoyl-glycerol-3-phosphate O-acyltransferase, EC 2.3.1.15
   Glycerol-3-phosphate + fa1coa => CoA + 1-isotetradecanoyl-sn-glycerol 3-phosphate  (cytosol_0)
   Genes: (kb|g.1551.peg.50) and (kb|g.1551.peg.106)

92. 15-methyl-hexa-decanoyl-ACP:[acyl-carrier-protein] transferase, EC 2.3.1.0
   CoA + 2 H+ + 15-methyl-hexa-decanoyl-ACP <=> fa11coa + ACP  (cytosol_0)
   Genes: kb|g.1551.peg.1479 or kb|g.1551.peg.951 or kb|g.1551.peg.2972 or kb|g.1551.peg.1518 or kb|g.1551.peg.2173 or kb|g.1551.peg.2082

93. isoheptadecanoyl-glycerol-3-phosphate O-acyltransferase, EC 2.3.1.15
   Glycerol-3-phosphate + fa11coa => CoA + 1-isoheptadecanoyl-sn-glycerol 3-phosphate  (cytosol_0)
   Genes: (kb|g.1551.peg.106) and (kb|g.1551.peg.50)

94. isoheptadecanoyl-1-acylglycerol-3-phosphate O-acyltransferase, EC 2.3.1.51
   fa11coa + 1-isoheptadecanoyl-sn-glycerol 3-phosphate => CoA + H+ + 1,2-diisoheptadecanoyl-sn-glycerol 3-phosphate  (cytosol_0)
   Genes: kb|g.1551.peg.1800 or kb|g.1551.peg.2295

95. isoheptadecanoyl-Diacylglycerol kinase, EC 2.7.1.107
   ATP + 1,2-Diisoheptadecanoyl-sn-glycerol <=> ADP + 1,2-diisoheptadecanoyl-sn-glycerol 3-phosphate  (cytosol_0)
   Genes: kb|g.1551.peg.2142

96. isoheptadecanoyl-phosphatidate cytidylyltransferase, EC 2.7.7.41
   CTP + 1,2-diisoheptadecanoyl-sn-glycerol 3-phosphate <=> PPi + H+ + CDP-1,2-diisoheptadecanoylglycerol  (cytosol_0)
   Genes: kb|g.1551.peg.1907 or kb|g.1551.peg.4871

97. isoheptadecanoyl-CDPdiacylglycerol:sn-glycerol-3-phosphate 3-phosphatidyltransferase, EC 2.7.8.5
   Glycerol-3-phosphate + CDP-1,2-diisoheptadecanoylglycerol <=> CMP + Diisoheptadecanoylphosphatidylglycerophosphate  (cytosol_0)
   Genes: kb|g.1551.peg.1099 or kb|g.1551.peg.3571

98. isoheptadecanoyl-Phosphatidylglycerophosphate phosphohydrolase, EC 3.1.3.27
   Diisoheptadecanoylphosphatidylglycerophosphate + H2O => H+ + Phosphate + Diisoheptadecanoylphosphatidylglycerol  (cytosol_0)
   Genes: unknown gene

99. isoheptadecanoyl-cardiolipin synthase
   2 Diisoheptadecanoylphosphatidylglycerol => Glycerol + Isoheptadecanoylcardiolipin (B. subtilis)  (cytosol_0)
   Genes: unknown gene

100. isoheptadecanoyl-CDPdiacylglycerol-serine O-phosphatidyltransferase, EC 2.7.8.8
   CDP-1,2-diisoheptadecanoylglycerol + L-Serine => Diisoheptadecanoylphosphatidylserine + 2 H+ + CMP  (cytosol_0)
   Genes: unknown gene

101. isoheptadecanoyl-phosphatidylserine decarboxylase, EC 4.1.1.65
   2 H+ + Diisoheptadecanoylphosphatidylserine => Diisoheptadecanoylphosphatidylethanolamine + CO2  (cytosol_0)
   Genes: unknown gene

102. 3-methylbutanoyl-CoA:[acyl-carrier-protein] transferase, EC 2.3.1.0
   Isovaleryl-CoA + ACP <=> CoA + H+ + isovaleryl-ACP  (cytosol_0)
   Genes: kb|g.1551.peg.2082 or kb|g.1551.peg.2173 or kb|g.1551.peg.1518 or kb|g.1551.peg.951 or kb|g.1551.peg.2972 or kb|g.1551.peg.1479

103. 3-methylbutanoyl-ACP:malonyl-[acyl-carrier-protein] C-acyltransferase (decarboxylating), EC 2.3.1.0
   Malonyl-acyl-carrierprotein- + isovaleryl-ACP => CO2 + ACP + 5-methyl-3-oxo-hexanoyl-ACP  (cytosol_0)
   Genes: (kb|g.1551.peg.201) and (kb|g.1551.peg.3079 or kb|g.1551.peg.203)

104. fatty-acyl-ACP synthase (n-C14:0ACP), mitochondrial
   ACP + 2 NADP + CO2 + Myristoyl-ACP + H2O => 2 NADPH + Malonyl-acyl-carrierprotein- + Dodecanoyl-ACP + 2 H+  (cytosol_0)
   Genes: unknown gene

105. 1-tetradecanoyl-sn-glycerol 3-phosphate O-acyltransferase (n-C12:0), EC 2.3.1.51
   H+ + Dodecanoyl-ACP + 1-dodecanoyl-sn-glycerol 3-phosphate => ACP + 1,2-didodecanoyl-sn-glycerol 3-phosphate  (cytosol_0)
   Genes: kb|g.1551.peg.2295 or kb|g.1551.peg.1800

106. CDP-diacylglycerol synthetase (n-C12:0), EC 2.7.7.41
   CTP + 1,2-didodecanoyl-sn-glycerol 3-phosphate <=> PPi + H+ + CDP-1,2-didodecanoylglycerol  (cytosol_0)
   Genes: kb|g.1551.peg.1907 or kb|g.1551.peg.4871

107. Phosphatidylglycerol synthase (n-C12:0), EC 2.7.8.5
   Glycerol-3-phosphate + CDP-1,2-didodecanoylglycerol <=> CMP + Phosphatidylglycerophosphate didodecanoyl  (cytosol_0)
   Genes: kb|g.1551.peg.3571 or kb|g.1551.peg.1099

108. diacylglycerol kinase (n-C12:0), EC 2.7.1.107
   ATP + 1,2-Diacyl-sn-glycerol didodecanoyl <=> ADP + 1,2-didodecanoyl-sn-glycerol 3-phosphate  (cytosol_0)
   Genes: kb|g.1551.peg.2142

109. glycerol-3-phosphate acyltransferase (C12:0), EC 2.3.1.15
   Glycerol-3-phosphate + Dodecanoyl-ACP => ACP + 1-dodecanoyl-sn-glycerol 3-phosphate  (cytosol_0)
   Genes: (kb|g.1551.peg.106) and (kb|g.1551.peg.50)